Glycine, serine, alanine, and threonine metabolism in Staphylococcus aureus M0529
Subsystem of AGORA2 Staphylococcus aureus M0529, a genome-scale metabolic model of Staphylococcus aureus M0529, version 2.01. It holds 22 reactions and 23 genes.

reaction | equation | compartment | EC | gene rule | PMID
ASPKi: aspartate kinase, irreversible | L-aspartate + ATP => 4-Phospho-L-aspartate + ADP | cytosol | - | 1158462.3.1993.peg or 1158462.3.2057.peg | -
ASAD: aspartate-semialdehyde dehydrogenase | L-Aspartate 4-semialdehyde + Nicotinamide adenine dinucleotide phosphate + hydrogenphosphate <=> 4-Phospho-L-aspartate + proton + Nicotinamide adenine dinucleotide phosphate - reduced | cytosol | 1.2.1.11 | 1158462.3.2058_2.peg | -
CHOLD: choline dehydrogenase | Choline + Nicotinamide adenine dinucleotide => betaine aldehyde + proton + Nicotinamide adenine dinucleotide - reduced | cytosol | 1.1.1.-, 1.1.1.1 | U5E_RS07175 | -
BETALDHx: betaine-aldehyde dehydrogenase | betaine aldehyde + Water + Nicotinamide adenine dinucleotide => glycine betaine + 2 proton + Nicotinamide adenine dinucleotide - reduced | cytosol | 1.2.1.8 | U5E_RS07180 | -
BETALDHy: betaine-aldehyde dehydrogenase | betaine aldehyde + Water + Nicotinamide adenine dinucleotide phosphate => glycine betaine + 2 proton + Nicotinamide adenine dinucleotide phosphate - reduced | cytosol | 1.2.1.8 | U5E_RS07180 | -
GLYD: glycerate dehydrogenase | proton + 3-hydroxypyruvate + Nicotinamide adenine dinucleotide - reduced <=> D-glycerate + Nicotinamide adenine dinucleotide | cytosol | 1.1.1.29 | U5E_RS05675 or U5E_RS12040 | -
GLYDy: Glycerate dehydrogenase (NADP) | proton + 3-hydroxypyruvate + Nicotinamide adenine dinucleotide phosphate - reduced <=> D-glycerate + Nicotinamide adenine dinucleotide phosphate | cytosol | 1.1.1.79, 1.1.1.81 | U5E_RS05675 or U5E_RS12040 | -
HSDx: homoserine dehydrogenase (NADH) | L-homoserine + Nicotinamide adenine dinucleotide <=> L-Aspartate 4-semialdehyde + proton + Nicotinamide adenine dinucleotide - reduced | cytosol | 1.1.1.3 | 1158462.3.1994.peg | -
HSDy: homoserine dehydrogenase (NADPH) | L-homoserine + Nicotinamide adenine dinucleotide phosphate <=> L-Aspartate 4-semialdehyde + proton + Nicotinamide adenine dinucleotide phosphate - reduced | cytosol | 1.1.1.3 | 1158462.3.1994.peg | -
HSK: homoserine kinase | ATP + L-homoserine => ADP + proton + O-phosphonato-L-homoserine(2-) | cytosol | 2.7.1.39 | 1158462.3.1996_6.peg | -
THRS: Threonine Synthase | Water + O-phosphonato-L-homoserine(2-) => hydrogenphosphate + L-threonine | cytosol | 4.2.3.1 | 1158462.3.1995.peg | -
THRAi: Threonine aldolase | L-threonine => Acetaldehyde + Glycine | cytosol | - | 1158462.3.1982.peg | -
GCCa: glycine-cleavage complex | Glycine + proton + Lipoylprotein => S-Aminomethyldihydrolipoylprotein + Carbon dioxide | cytosol | 1.4.4.2 | U5E_RS15410 or U5E_RS15415 | -
GCCb: glycine cleavage complex | S-Aminomethyldihydrolipoylprotein + 5,6,7,8-Tetrahydrofolate => Dihydrolipolprotein + 5,10-Methylenetetrahydrofolate + Ammonium | cytosol | 2.1.2.10 | U5E_RS15420 and U5E_RS11550 | -
GCCc: glycine-cleavage complex | Dihydrolipolprotein + Nicotinamide adenine dinucleotide => proton + Lipoylprotein + Nicotinamide adenine dinucleotide - reduced | cytosol | 1.8.1.4 | (U5E_RS11550 and unknown gene) or (U5E_RS11550 and U5E_RS15415 and U5E_RS15410) | -
GHMT2r: Glycine Hydroxymethyltransferase, Reversible | L-serine + 5,6,7,8-Tetrahydrofolate <=> Glycine + Water + 5,10-Methylenetetrahydrofolate | cytosol | 2.1.2.1 | 1158462.3.122.peg | -
GLYATi: glycine C-acetyltransferase irreversible | Acetyl-CoA + Glycine => L-2-amino-3-oxobutanoic acid + Coenzyme A | cytosol | - | 1158462.3.1227_4.peg | -
THRD: L-threonine dehydrogenase | Nicotinamide adenine dinucleotide + L-threonine => L-2-amino-3-oxobutanoic acid + proton + Nicotinamide adenine dinucleotide - reduced | cytosol | 1.1.1.103 | 1158462.3.1230.peg | -
THRD_L: L-Threonine Deaminase | L-threonine => 2-Oxobutanoate + Ammonium | cytosol | 4.3.1.19 | 1158462.3.2101_2.peg or 1158462.3.71_3.peg | -
PGCDr: 3-Phospho-D-glycerateNAD+ 2-oxidoreductase | 3-Phospho-D-glycerate + Nicotinamide adenine dinucleotide <=> 3-phosphonatooxypyruvate(3-) + proton + Nicotinamide adenine dinucleotide - reduced | cytosol | 1.1.1.95 | U5E_RS16320 | -
PSERT: Phosphoserine Transaminase | 3-phosphonatooxypyruvate(3-) + L-glutamate => 2-Oxoglutarate + O-Phospho-L-serine | cytosol | 2.6.1.52 | 1158462.3.2449_3.peg | -
PSP_L: Phosphoserine Phosphatase (L-Serine) | Water + O-Phospho-L-serine => hydrogenphosphate + L-serine | cytosol | 3.1.3.3 | 1158462.3.2451_4.peg | -